# Tyrosine metabolism - Aeromonas hydrophila J-1
KEGG pathway ahj00350
Organism: Aeromonas hydrophila J-1 (Prokaryotes > Bacteria > other Gammaproteobacteria > Aeromonas)
Genes are placed on KEGG's reference pathway by orthology. The organism may not use every step.
Class: Metabolism > Amino acid metabolism

Tyrosine degradation, tyrosine => homogentisate (module M00044, complete in this genome)
1. L-Tyrosine <=> 3-(4-Hydroxyphenyl)pyruvate. L-Tyrosine + 2-Oxoglutarate <=> 3-(4-Hydroxyphenyl)pyruvate + L-Glutamate (R00734, EC 2.6.1.1, 2.6.1.57, 2.6.1.9). Catalysed by aspartate aminotransferase: V469_07585; histidinol-phosphate aminotransferase: V469_10625; aromatic-amino-acid transaminase: V469_19965.
2. 3-(4-Hydroxyphenyl)pyruvate => Homogentisate. 3-(4-Hydroxyphenyl)pyruvate + Oxygen <=> Homogentisate + CO2 (R02521, EC 1.13.11.27). Catalysed by 4-hydroxyphenylpyruvate dioxygenase: V469_08480.
3. Homogentisate => 4-Maleylacetoacetate. Homogentisate + Oxygen <=> 4-Maleylacetoacetate (R02519, EC 1.13.11.5). Catalysed by homogentisate 1,2-dioxygenase: V469_08485.
4. 4-Maleylacetoacetate <=> 4-Fumarylacetoacetate (R03181, EC 5.2.1.2). Catalysed by maleylacetoacetate isomerase: V469_08495.
5. 4-Fumarylacetoacetate => Acetoacetate + Fumarate. Acetoacetate + Fumarate <=> 4-Fumarylacetoacetate + H2O (R01364, EC 3.7.1.2). Catalysed by fumarylacetoacetate (FAA) hydrolase: V469_08490.

Further reactions
- Succinate semialdehyde => Succinate. Succinate semialdehyde + NAD+ + H2O <=> Succinate + NADH + H+ (R00713, EC 1.2.1.16). Catalysed by succinate-semialdehyde dehydrogenase / glutarate-semialdehyde dehydrogenase: gabD (V469_06540).
- Succinate semialdehyde => Succinate. Succinate semialdehyde + NADP+ + H2O <=> Succinate + NADPH + H+ (R00714, EC 1.2.1.16, 1.2.1.79). Catalysed by succinate-semialdehyde dehydrogenase / glutarate-semialdehyde dehydrogenase: gabD.
- 3,4-Dihydroxyphenylethyleneglycol <=> 3,4-Dihydroxymandelaldehyde. 3,4-Dihydroxyphenylethyleneglycol + NAD+ <=> 3,4-Dihydroxymandelaldehyde + NADH + H+ (R04880, EC 1.1.1.1). Catalysed by S-(hydroxymethyl)glutathione dehydrogenase / alcohol dehydrogenase: V469_22150; acetaldehyde dehydrogenase / alcohol dehydrogenase: V469_08710; alcohol dehydrogenase: V469_15120.

Modules complete in this genome
- Tyrosine degradation, tyrosine => homogentisate (M00044)
